Path2Models BMID000000140713: Benzoxazinoid biosynthesis
Organism: Desulfovibrio desulfuricans (strain ATCC 27774 / DSM 6949)
1 reaction and 1 gene.
The model assigns no subsystems; reactions are grouped by the KEGG pathway of their KEGG reaction, so a group may be only a fragment of its pathway. Arrows are two-way because the pipeline did not curate directions.

- indole + D-glyceraldehyde 3-phosphate <=> (1S,2R)-1-C-(indol-3-yl)glycerol 3-phosphate(2-) in the intracellular. (1S,2R)-1-C-(indol-3-yl)glycerol 3-phosphate D-glyceraldehyde-3-phosphate-lyase (EC 4.1.2.8, 4.2.1.20), encoded by Ddes_1587.